biotin biosynthesis I in Shewanella baltica
Subsystem of Shewanella_baltica_A7_bc53__testmultiplegenomes_RAST_fbamodel_SEED_model (TheMEMOLab/SalmonMicrobialGenomeAtlas_SMGA), a genome-scale metabolic model of Shewanella baltica. It holds 8 reactions and 13 genes.
The model file names no subsystems; reactions are grouped by the subsystem or pathway that their identifiers have in BiGG, VMH, KEGG or MetaCyc, so a group may be only a fragment of its pathway.

1. 3 oxo glutaryl acp methyl ester synthase
   Malonyl-acyl-carrierprotein- + Malonyl-acp-methyl-ester ⇌ CO2 + ACP + 3-Ketoglutaryl-ACP-methyl-ester  (cytosol_0)
   Genes: Shewanella_baltica_A7_bc53__testmultiplegenomes.RAST.CDS.1873 or Shewanella_baltica_A7_bc53__testmultiplegenomes.RAST.CDS.1780 or Shewanella_baltica_A7_bc53__testmultiplegenomes.RAST.CDS.367 or Shewanella_baltica_A7_bc53__testmultiplegenomes.RAST.CDS.3160 or Shewanella_baltica_A7_bc53__testmultiplegenomes.RAST.CDS.2990 or Shewanella_baltica_A7_bc53__testmultiplegenomes.RAST.CDS.371 or Shewanella_baltica_A7_bc53__testmultiplegenomes.RAST.CDS.385

2. 3-oxo-glutaryl-[acp] methyl ester reductase, EC 1.1.1.100
   NADPH + H+ + 3-Ketoglutaryl-ACP-methyl-ester ⇌ NADP + 3-Hydroxyglutaryl-ACP-methyl-ester  (cytosol_0)
   Genes: (Shewanella_baltica_A7_bc53__testmultiplegenomes.RAST.CDS.368 or Shewanella_baltica_A7_bc53__testmultiplegenomes.RAST.CDS.369) or Shewanella_baltica_A7_bc53__testmultiplegenomes.RAST.CDS.2992

3. RXN-11477, EC 4.2.1.59
   3-Hydroxyglutaryl-ACP-methyl-ester → H2O + Enoylglutaryl-ACP-methyl-esters  (cytosol_0)
   Genes: Shewanella_baltica_A7_bc53__testmultiplegenomes.RAST.CDS.3259

4. RXN-11478, EC 1.3.1.10
   NADPH + H+ + Enoylglutaryl-ACP-methyl-esters ⇌ NADP + Glutaryl-ACP-methyl-esters  (cytosol_0)
   Genes: Shewanella_baltica_A7_bc53__testmultiplegenomes.RAST.CDS.3101

5. RXN-11479, EC 2.3.1.41
   Malonyl-acyl-carrierprotein- + Glutaryl-ACP-methyl-esters → CO2 + ACP + 3-Ketopimeloyl-ACP-methyl-esters  (cytosol_0)
   Genes: Shewanella_baltica_A7_bc53__testmultiplegenomes.RAST.CDS.1780 or Shewanella_baltica_A7_bc53__testmultiplegenomes.RAST.CDS.371 or Shewanella_baltica_A7_bc53__testmultiplegenomes.RAST.CDS.385 or Shewanella_baltica_A7_bc53__testmultiplegenomes.RAST.CDS.367

6. 3-oxo-pimeloyl-[acp] methyl ester reductase, EC 1.1.1.100
   NADPH + H+ + 3-Ketopimeloyl-ACP-methyl-esters ⇌ NADP + 3-hydroxypimeloyl-ACP-methyl-esters  (cytosol_0)
   Genes: (Shewanella_baltica_A7_bc53__testmultiplegenomes.RAST.CDS.368 or Shewanella_baltica_A7_bc53__testmultiplegenomes.RAST.CDS.369) or Shewanella_baltica_A7_bc53__testmultiplegenomes.RAST.CDS.2992

7. RXN-11481, EC 4.2.1.59
   3-hydroxypimeloyl-ACP-methyl-esters → H2O + Enoylpimeloyl-ACP-methyl-esters  (cytosol_0)
   Genes: Shewanella_baltica_A7_bc53__testmultiplegenomes.RAST.CDS.3259

8. biotin synthase, EC 2.8.1.6
   2 S-Adenosyl-L-methionine + L-Cysteine + Dethiobiotin → L-Alanine + 2 L-Methionine + BIOT + 2 5'-Deoxyadenosine  (cytosol_0)
   Genes: Shewanella_baltica_A7_bc53__testmultiplegenomes.RAST.CDS.2952